Nitrogen metabolism in Plasmodium falciparum 3D7
Subsystem of iPfal19 (maureencarey/paradigm), a genome-scale metabolic model of Plasmodium falciparum 3D7. It holds 3 reactions and 2 genes.
The model file names no subsystems; reactions are grouped by the subsystem or pathway that their identifiers have in BiGG, VMH, KEGG or MetaCyc, so a group may be only a fragment of its pathway.

1. Nitrate reductase (NADPH), mitochondrial (NTRIRym), EC 1.7.1.4
   H + Nicotinamide adenine dinucleotide phosphate reduced + Nitrate => H2O + NADP+ + Nitrite  (m)
   Genes: PF3D7_1367500

2. nitrite reductase [NAD(P)H] (NTRIR2xm), EC 1.7.1.4, 1.7.1.15
   5 H + 3 Nicotinamide adenine dinucleotide reduced + Nitrite => 2 H2O + 3 NAD+ + Ammonium  (m)
   Genes: AIF [PF3D7_0720400]

3. Nitrate reductase (NADH), mitochondrial (NITRm), EC 1.7.1.1, 1.7.1.2
   H + Nicotinamide adenine dinucleotide reduced + Nitrate => H2O + NAD+ + Nitrite  (m)
   Genes: PF3D7_1367500